Azorhizobium_SEED_model (AzizBenA/iABA974_SoF1_GEM), a genome-scale metabolic model of an organism or community that the file does not name: subsystems with one or two reactions
The model file names no subsystems; reactions are grouped by the subsystem or pathway that their identifiers have in BiGG, VMH, KEGG or MetaCyc, so a group may be only a fragment of its pathway.

Biosynthesis of siderophore group nonribosomal peptides
1. Isochorismate pyruvate-hydrolase, EC 3.3.2.1
   H2O + Isochorismate → Pyruvate + 2,3-Dihydroxy-2,3-dihydrobenzoate  (cytosol_0)
   Genes: fig|6666666.1103130.peg.104

Limonene and pinene degradation
1. trans-2-Methyl-5-isopropylhexa-2,5-dienal dehydrogenase, EC 1.2.1.-
   H2O + NAD + trans-2-Methyl-5-isopropylhexa-2,5-dienal ⇌ NADH + 2 H+ + trans-2-Methyl-5-isopropylhexa-2,5-dienoic acid  (cytosol_0)
   Genes: fig|6666666.1103130.peg.3975
2. cis-2-Methyl-5-isopropylhexa-2,5-dienal dehydrogenase, EC 1.2.1.-
   H2O + NAD + cis-2-Methyl-5-isopropylhexa-2,5-dienal ⇌ NADH + 2 H+ + cis-2-Methyl-5-isopropylhexa-2,5-dienoic acid  (cytosol_0)
   Genes: fig|6666666.1103130.peg.3975

superpathway of purines degradation in plants
1. Guanosine aminohydrolase, EC 3.5.4.15
   H2O + H+ + Guanosine ⇌ NH3 + Xanthosine  (cytosol_0)
   Genes: fig|6666666.1103130.peg.1535

glycerol-3-phosphate to cytochrome bo oxidase electron transfer
1. sn glycerol 3 phosphate ubiquinone 8 oxidoreductase, EC 1.1.5.3, 1.1.99.5
   Glycerol-3-phosphate + Ubiquinone-8 → Glycerone-phosphate + Ubiquinol-8  (cytosol_0)
   Genes: fig|6666666.1103130.peg.1666
2. anaerobic glycerol 3 phosphate dehydrogenase, EC 1.1.5.3, 1.1.99.5
   Glycerol-3-phosphate + 2-Demethylmenaquinone 8 → Glycerone-phosphate + 2-Demethylmenaquinol 8  (cytosol_0)
   Genes: fig|6666666.1103130.peg.1666

(aminomethyl)phosphonate degradation
1. diphosphate phosphohydrolase, EC 3.6.1.1
   H2O + PPi → 2 Phosphate + H+  (cytosol_0)
   Genes: fig|6666666.1103130.peg.4013

Fluorobenzoate degradation
1. 3-fluorocatechol:oxygen 1,2-oxidoreductase, EC 1.13.11.1
   O2 + 3-Fluorocatechol ⇌ 2 H+ + 2-Fluoro-cis,cis-muconate  (cytosol_0)
   Genes: fig|6666666.1103130.peg.386
2. 4-fluorocatechol:oxygen 1,2-oxidoreductase, EC 1.13.11.1
   O2 + 4-Fluorocatechol ⇌ 2 H+ + 3-Fluoro-cis,cis-muconate  (cytosol_0)
   Genes: fig|6666666.1103130.peg.386

Phosphonate and phosphinate metabolism
1. CTP:ethanolamine-phosphate cytidylyltransferase, EC 2.7.7.14
   CTP + Ciliatine ⇌ PPi + H+ + CMPciliatine  (cytosol_0)
   Genes: fig|6666666.1103130.peg.266
2. 2-Phosphonoacetaldehyde phosphonohydrolase, EC 3.11.1.1
   H2O + Phosphonoacetaldehyde → Phosphate + H+ + Acetaldehyde  (cytosol_0)
   Genes: fig|6666666.1103130.peg.2221

Ascorbate and aldarate metabolism
1. galactarate hydro lyase 5 dehydro 4 deoxy D glucarate forming, EC 4.2.1.42
   D-Mucic acid → H2O + 5-Dehydro-4-deoxy-D-glucarate  (cytosol_0)
   Genes: fig|6666666.1103130.peg.3374 or fig|6666666.1103130.peg.2688
2. rxn07493, EC 2.7.7.-, 2.7.7.69
   Phosphate + H+ + GDP-L-galactose ⇌ GDP + L-Galactose 1-phosphate  (cytosol_0)
   Genes: fig|6666666.1103130.peg.1316

pyruvate fermentation to opines
1. N D 1 carboxyethyl beta alanine NAD plus oxidoreductase beta alanine forming, EC 1.5.1.26
   H2O + NAD + beta-Alanopine ⇌ NADH + Pyruvate + H+ + beta-Alanine  (cytosol_0)
   Genes: fig|6666666.1103130.peg.1237

Carbon fixation pathways in prokaryotes
1. 3S citryl CoA oxaloacetate lyase acetyl CoA forming, EC 4.1.3.34
   (3S)-Citryl-CoA ⇌ Acetyl-CoA + Oxaloacetate + H+  (cytosol_0)
   Genes: fig|6666666.1103130.peg.3414
2. Succinate:(acceptor) oxidoreductase, EC 1.3.99.1
   Fumarate + FADH2 → FAD + Succinate + H+  (cytosol_0)
   Genes: fig|6666666.1103130.peg.1033 or fig|6666666.1103130.peg.1032 or (fig|6666666.1103130.peg.1031 and fig|6666666.1103130.peg.1030 and unknown gene) or fig|6666666.1103130.peg.2320

L-proline biosynthesis II (from arginine)
1. L-Citrulline N5-carbamoyldihydrolase, EC 3.5.1.20
   H2O + 2 H+ + Citrulline ⇌ CO2 + NH3 + Ornithine  (cytosol_0)
   Genes: fig|6666666.1103130.peg.3244 or fig|6666666.1103130.peg.2285

Cyanoamino acid metabolism
1. (5-Glutamyl)-peptide:amino-acid 5-glutamyltransferase, EC 2.3.2.2
   L-Glutamate + L-3-Cyanoalanine ⇌ H2O + gamma-Glutamyl-beta-cyanoalanine  (cytosol_0)
   Genes: fig|6666666.1103130.peg.41 or fig|6666666.1103130.peg.1796 or fig|6666666.1103130.peg.4264 or fig|6666666.1103130.peg.1202
2. (Z)-phenylacetaldehyde-oxime hydro-lyase, EC 4.99.1.7
   (Z)-Phenylacetaldehyde oxime ⇌ H2O + Benzyl cyanide  (cytosol_0)
   Genes: fig|6666666.1103130.peg.1931 or fig|6666666.1103130.peg.3636 or fig|6666666.1103130.peg.2126

Monoterpenoid biosynthesis
1. limonene NADPH oxygen oxidoreductase 6 hydroxylating, EC 1.14.13.80, 1.14.14.53
   NADPH + O2 + H+ + (+)-Limonene ⇌ H2O + NADP + (+)-trans-Carveol  (cytosol_0)
   Genes: fig|6666666.1103130.peg.3949

fructan biosynthesis
1. sucrose sucrose 1 beta D fructosyltransferase, EC 2.4.1.99
   2 Sucrose ⇌ D-Glucose + 1F-beta-D-Fructosylsucrose  (cytosol_0)
   Genes: fig|6666666.1103130.peg.4468

Clavulanic acid biosynthesis
1. rxn03762, EC 2.5.1.66
   L-Arginine + Glyceraldehyde3-phosphate ⇌ Phosphate + H+ + L-N2-(2-Carboxyethyl)arginine  (cytosol_0)
   Genes: fig|6666666.1103130.peg.1557

acetyl-CoA fermentation to butanoate II
1. (S)-3-Hydroxybutanoyl-CoA:NADP+ oxidoreductase, EC 1.1.1.157, 1.1.1.36
   NADP + 3-Hydroxybutanoyl-CoA ⇌ NADPH + 2 H+ + Acetoacetyl-CoA  (cytosol_0)
   Genes: fig|6666666.1103130.peg.2804 or fig|6666666.1103130.peg.865 or fig|6666666.1103130.peg.2198 or fig|6666666.1103130.peg.2199

Bisphenol degradation
1. 2,4'-dihydroxyacetophenone oxidoreductase (C-C-bond-cleaving), EC 1.13.11.41
   O2 + Resacetophenone ⇌ Formate + 2 H+ + 4-Hydroxybenzoate  (cytosol_0)
   Genes: fig|6666666.1103130.peg.581

Ether lipid metabolism
1. rxn07261, EC 2.7.8.1
   CMP + 2 H+ + Plasmenylethanolamine ⇌ CDPethanolamine + 1-Alkenyl-2-acylglycerol  (cytosol_0)
   Genes: fig|6666666.1103130.peg.564
2. CDPethanolamine 1 alkyl 2 acylglycerol ethanolaminephosphotransferase, EC 2.7.8.1
   CDPethanolamine + 1-Alkyl-2-acylglycerol ⇌ CMP + 2 H+ + 1-Alkyl-2-acylglycerophosphoethanolamine  (cytosol_0)
   Genes: fig|6666666.1103130.peg.564

succinoglycan biosynthesis
1. UDP galactose:undecaprenyl-phosphate galactose phosphotransferase, EC 2.7.8.6
   UDP-galactose + Undecaprenylphosphate ⇌ UMP + alpha-D-Galactosyl-diphosphoundecaprenol  (cytosol_0)
   Genes: fig|6666666.1103130.peg.3373 or fig|6666666.1103130.peg.1019

Indole alkaloid biosynthesis
1. S Adenosyl L methionine 16 methoxy 2 3 dihydro 3 hydroxytabersonine N methyltransferase, EC 2.1.1.99
   S-Adenosyl-L-methionine + 16-Methoxy-2,3-dihydro-3-hydroxytabersonine ⇌ S-Adenosyl-homocysteine + H+ + Deacetoxyvindoline  (cytosol_0)
   Genes: fig|6666666.1103130.peg.1003

D-Arginine and D-ornithine metabolism
1. ornithine racemase, EC 5.1.1.10, 5.1.1.12, 5.1.1.9
   Ornithine ⇌ D-Ornithine  (cytosol_0)
   Genes: fig|6666666.1103130.peg.1599 or fig|6666666.1103130.peg.2164 or fig|6666666.1103130.peg.403
2. arginine racemase, EC 5.1.1.9
   L-Arginine ⇌ D-Arginine  (cytosol_0)
   Genes: fig|6666666.1103130.peg.403 or fig|6666666.1103130.peg.2164 or fig|6666666.1103130.peg.1599

superpathway of chorismate metabolism
1. GTP 7,8-8,9-dihydrolase, EC 3.5.4.16
   H2O + GTP → Formate + H+ + 7,8-Dihydroneopterin 3'-triphosphate  (cytosol_0)
   Genes: fig|6666666.1103130.peg.1534
2. 1,4-dihydroxy-2-naphthoate octaprenyltransferase, EC 2.5.1.74
   Farnesylfarnesylgeraniol + 1-4-Dihydroxy-2-naphthoate → PPi + 2-Demethylmenaquinol 8 + CO2  (cytosol_0)
   Genes: unknown gene

Polycyclic aromatic hydrocarbon degradation
1. rxn03921, EC 1.2.1.-
   H2O + NAD + 1-Hydroxy-2-naphthaldehyde ⇌ NADH + 2 H+ + 1-Hydroxy-2-naphthoate  (cytosol_0)
   Genes: fig|6666666.1103130.peg.3975
2. 2 formylbenzoate NAD plus oxidoreductase, EC 1.2.1.78
   H2O + NAD + o-Formylbenzoic acid ⇌ NADH + 2 H+ + Phthalate  (cytosol_0)
   Genes: fig|6666666.1103130.peg.3975

Flavone and flavonol biosynthesis
1. S Adenosyl L methionine 5 7 4 trihydroxyflavone 4 O methyltransferase, EC 2.1.1.75
   S-Adenosyl-L-methionine + Apigenin ⇌ S-Adenosyl-homocysteine + H+ + Acacetin  (cytosol_0)
   Genes: fig|6666666.1103130.peg.3773 or fig|6666666.1103130.peg.4417

Butanoate metabolism
1. Acetoin racemase, EC 5.1.2.4
   ACTN ⇌ (S)-Acetoin  (cytosol_0)
   Genes: fig|6666666.1103130.peg.846
2. Acetoacetate:CoA ligase (AMP-forming), EC 6.2.1.16
   ATP + CoA + Acetoacetate → PPi + AMP + H+ + Acetoacetyl-CoA  (cytosol_0)
   Genes: unknown gene and (fig|6666666.1103130.peg.3653 or fig|6666666.1103130.peg.3492 or fig|6666666.1103130.peg.4287 or fig|6666666.1103130.peg.963 or fig|6666666.1103130.peg.4055 or fig|6666666.1103130.peg.2790 or fig|6666666.1103130.peg.2392 or fig|6666666.1103130.peg.1664 or fig|6666666.1103130.peg.4262 or fig|6666666.1103130.peg.1600 or fig|6666666.1103130.peg.3601 or fig|6666666.1103130.peg.2203 or fig|6666666.1103130.peg.445 or fig|6666666.1103130.peg.4288 or fig|6666666.1103130.peg.1643 or fig|6666666.1103130.peg.1460 or fig|6666666.1103130.peg.4320 or fig|6666666.1103130.peg.4328 or fig|6666666.1103130.peg.1458)

rubber biosynthesis
1. Farnesyl diphosphate Isopentenyl diphosphate farnesyl cistransferase, EC 2.5.1.-
   Isopentenyldiphosphate + Farnesyldiphosphate → PPi + H+ + trans,trans,cis-Geranylgeranyl diphosphate  (cytosol_0)
   Genes: fig|6666666.1103130.peg.3237

Lipid A-core biosynthesis (E. coli K-12)
1. heptosyltransferase I (LPS core synthesis), EC 2.4.-.-
   3 H+ + kdo2-lipid a + ADP-L-glycero-D-manno-heptose → heptosyl-kdo2-lipidA + ADP  (cytosol_0)
   Genes: unknown gene
2. heptosyltransferase II (LPS core synthesis), EC 2.-.-.-
   ADP-L-glycero-D-manno-heptose + heptosyl-kdo2-lipidA ⇌ ADP + heptosyl-heptosyl-kdo2-lipidA  (cytosol_0)
   Genes: fig|6666666.1103130.peg.2985

sophoraflavanone G biosynthesis
1. dimethylallyl-diphosphate:leachianone-G 2''-dimethylallyltransferase, EC 2.5.1.71
   DMAPP + Leachianone G ⇌ PPi + H+ + Sophoraflavanone G  (cytosol_0)
   Genes: fig|6666666.1103130.peg.2818

superpathway of phospholipid biosynthesis II (plants)
1. CTP:N-methylethanolamine-phosphate cytidylyltransferase, EC 2.7.7.57
   CTP + N-Methylethanolamine phosphate ⇌ PPi + CDP-N-methylethanolamine  (cytosol_0)
   Genes: fig|6666666.1103130.peg.3092

ATP biosynthesis
1. F1 ATPase, EC 3.6.3.14, 7.1.2.2
   ADP [cytosol_0] + Phosphate [cytosol_0] + 4 H+ [extracellular_0] ⇌ H2O [cytosol_0] + ATP [cytosol_0] + 3 H+ [cytosol_0]
   Genes: (fig|6666666.1103130.peg.3167 or fig|6666666.1103130.peg.246) and fig|6666666.1103130.peg.250 and unknown gene and fig|6666666.1103130.peg.249 and unknown gene and fig|6666666.1103130.peg.248 and fig|6666666.1103130.peg.251 and unknown gene and fig|6666666.1103130.peg.1047

Isoflavonoid biosynthesis
1. 2'-hydroxy-2,3-dihydrodaidzein:NADP+ 2-oxidoreductase, EC 1.3.1.51
   NADP + 2'-Hydroxydihydrodaidzein ⇌ NADPH + H+ + 2'-Hydroxydaidzein  (cytosol_0)
   Genes: fig|6666666.1103130.peg.3953

adenosylcobalamin biosynthesis II (aerobic)
1. S-adenosyl-L-methionine:uroporphyrinogen-III C-methyltransferase, EC 2.1.1.107
   S-Adenosyl-L-methionine + UroporphyrinogenIII ⇌ S-Adenosyl-homocysteine + H+ + Precorrin 1  (cytosol_0)
   Genes: fig|6666666.1103130.peg.1896
2. S-adenosyl-L-methionine:precorrin-1 C-methyltransferase, EC 2.1.1.107
   S-Adenosyl-L-methionine + Precorrin 1 ⇌ S-Adenosyl-homocysteine + Precorrin 2  (cytosol_0)
   Genes: fig|6666666.1103130.peg.1896

catechol degradation to beta-ketoadipate
1. 5 oxo 2 5 dihydrofuran 2 acetate delta3 delat2 isomerase, EC 5.3.3.4
   Muconolactone ⇌ 3-oxoadipate-enol-lactone  (cytosol_0)
   Genes: fig|6666666.1103130.peg.1449

Caprolactam degradation
1. Cyclohexylamine:oxygen oxidoreductase (deaminating), EC 1.4.3.12
   H2O + O2 + Cyclohexanamine ⇌ NH3 + H2O2 + Cyclohexanone  (cytosol_0)
   Genes: fig|6666666.1103130.peg.74

Toluene degradation
1. 4-Methylcatechol:oxygen 1,2-oxidoreductase(decyclizing), EC 1.13.11.1
   O2 + 4-Methylcatechol ⇌ 2 H+ + 3-Methyl-cis,cis-muconate  (cytosol_0)
   Genes: fig|6666666.1103130.peg.386
2. (3S)-3-Hydroxyacyl-CoA:NAD+ oxidoreductase, EC 1.1.1.35
   NAD + (Hydroxymethylphenyl)succinyl-CoA ⇌ NADH + H+ + Benzoylsuccinyl-CoA  (cytosol_0)
   Genes: fig|6666666.1103130.peg.3189 or fig|6666666.1103130.peg.2164 or fig|6666666.1103130.peg.2199 or fig|6666666.1103130.peg.167 or fig|6666666.1103130.peg.1599 or fig|6666666.1103130.peg.2198 or fig|6666666.1103130.peg.403 or fig|6666666.1103130.peg.1246

acetoin degradation
1. acetyl CoA acetoin O acetyltransferase, EC 2.3.1.190
   NAD + CoA + ACTN ⇌ NADH + Acetyl-CoA + H+ + Acetaldehyde  (cytosol_0)
   Genes: unknown genes and fig|6666666.1103130.peg.3609 and unknown gene

ophiobolin F biosynthesis
1. geranylgeranyl diphosphate isopentenyl diphosphate transtransferase, EC 2.5.1.81
   Isopentenyldiphosphate + Geranylgeranyl diphosphate → PPi + H+ + pendp  (cytosol_0)
   Genes: fig|6666666.1103130.peg.3538

aerobic respiration I (cytochrome c)
1. fumarate reductase complex ie FRD involved in anaerobic respiration repressed in aerobic respiration, EC 1.3.5.1, 1.3.99.1
   Succinate + Ubiquinone-8 ⇌ Fumarate + Ubiquinol-8  (cytosol_0)
   Genes: fig|6666666.1103130.peg.1031 or unknown genes and fig|6666666.1103130.peg.1032 and unknown gene and fig|6666666.1103130.peg.2320 and fig|6666666.1103130.peg.1033) or (fig|6666666.1103130.peg.1030 and fig|6666666.1103130.peg.1031)

Metabolism of xenobiotics by cytochrome P450
1. Trichloroethanol:NAD+ oxidoreductase, EC 1.1.1.1
   NADH + H+ + Chloral hydrate ⇌ H2O + NAD + Trichloroethanol  (cytosol_0)
   Genes: fig|6666666.1103130.peg.71 or fig|6666666.1103130.peg.4051 or fig|6666666.1103130.peg.383 or fig|6666666.1103130.peg.4090 or fig|6666666.1103130.peg.3333 or fig|6666666.1103130.peg.2124 or fig|6666666.1103130.peg.4298 or fig|6666666.1103130.peg.1998 or fig|6666666.1103130.peg.2196 or fig|6666666.1103130.peg.169

Glycosphingolipid biosynthesis - ganglio series
1. CMP N acetylneuraminate alpha N acetylneuraminyl 2 3 beta D galactoside alpha 2 8 N acetylneuraminyltransferase, EC 2.4.99.8
   CMP-N-acetylneuraminate + GM3 ⇌ CMP + H+ + GD3  (cytosol_0)
   Genes: fig|6666666.1103130.peg.3538 or fig|6666666.1103130.peg.2370

pyruvate fermentation to hexanol (engineered)
1. trans 2 hexenoyl CoA reductase NAD plus, EC 1.3.1.44
   NADH + H+ + (2E)-Hexenoyl-CoA → NAD + Hexanoyl-CoA  (cytosol_0)
   Genes: fig|6666666.1103130.peg.1578 or fig|6666666.1103130.peg.2200 or fig|6666666.1103130.peg.166

Zeatin biosynthesis
1. 2-Isopentenyl-diphosphate:ATP delta2-isopentenyltransferase, EC 2.5.1.-, 2.5.1.112
   ATP + DMAPP ⇌ PPi + H+ + Isopentenyl-ATP  (cytosol_0)
   Genes: fig|6666666.1103130.peg.1854
2. 2-Isopentenyl-diphosphate:ADP delta2-isopentenyltransferase, EC 2.5.1.-, 2.5.1.112
   ADP + DMAPP ⇌ PPi + H+ + Isopentenyl-ADP  (cytosol_0)
   Genes: fig|6666666.1103130.peg.1854

C5-Branched dibasic acid metabolism
1. 3S citramalyl CoA pyruvate lyase acetyl CoA forming, EC 4.1.3.24, 4.1.3.25
   L-Citramalyl-CoA ⇌ Pyruvate + Acetyl-CoA + H+  (cytosol_0)
   Genes: (fig|6666666.1103130.peg.3438 or fig|6666666.1103130.peg.3126) or fig|6666666.1103130.peg.3126
2. 3S citramalyl CoA hydro lyase itaconyl CoA forming, EC 4.2.1.56
   L-Citramalyl-CoA ⇌ H2O + Itaconyl-CoA  (cytosol_0)
   Genes: fig|6666666.1103130.peg.1766

long-chain fatty acid activation
1. acyl coenzyme A ligase, EC 6.2.1.3
   ATP + CoA + ocdca → PPi + AMP + H+ + strcoa  (cytosol_0)
   Genes: fig|6666666.1103130.peg.2790 or fig|6666666.1103130.peg.4055 or fig|6666666.1103130.peg.2392 or fig|6666666.1103130.peg.4262 or fig|6666666.1103130.peg.1664 or fig|6666666.1103130.peg.3601 or fig|6666666.1103130.peg.1600 or fig|6666666.1103130.peg.3653 or fig|6666666.1103130.peg.3492 or fig|6666666.1103130.peg.963 or fig|6666666.1103130.peg.4287 or fig|6666666.1103130.peg.1460 or fig|6666666.1103130.peg.4328 or fig|6666666.1103130.peg.4320 or fig|6666666.1103130.peg.1458 or fig|6666666.1103130.peg.2203 or fig|6666666.1103130.peg.445 or fig|6666666.1103130.peg.1643 or fig|6666666.1103130.peg.4288
2. acyl coenzyme A ligase, EC 6.2.1.3
   ATP + CoA + Myristic acid → PPi + AMP + H+ + Myristoyl-CoA  (cytosol_0)
   Genes: fig|6666666.1103130.peg.3653 or fig|6666666.1103130.peg.3492 or fig|6666666.1103130.peg.963 or fig|6666666.1103130.peg.4287 or fig|6666666.1103130.peg.2790 or fig|6666666.1103130.peg.4055 or fig|6666666.1103130.peg.2392 or fig|6666666.1103130.peg.4262 or fig|6666666.1103130.peg.1664 or fig|6666666.1103130.peg.1600 or fig|6666666.1103130.peg.3601 or fig|6666666.1103130.peg.2203 or fig|6666666.1103130.peg.445 or fig|6666666.1103130.peg.1643 or fig|6666666.1103130.peg.4288 or fig|6666666.1103130.peg.1460 or fig|6666666.1103130.peg.4328 or fig|6666666.1103130.peg.4320 or fig|6666666.1103130.peg.1458

L-lysine biosynthesis V
1. rxn04658, EC 1.2.1.-
   NADPH + H+ + N2-Acetyl-L-aminoadipyl-delta-phosphate → NADP + Phosphate + N2-Acetyl-L-aminoadipate semialdehyde  (cytosol_0)
   Genes: fig|6666666.1103130.peg.3975

L-valine degradation I
1. isobutyryl CoA dehydrogenase, EC 1.3.8.-
   FADH2 + Methacrylyl-CoA → FAD + H+ + Isobutyryl-CoA  (cytosol_0)
   Genes: fig|6666666.1103130.peg.482

Sesquiterpenoid and triterpenoid biosynthesis
1. 2E 6E farnesyl diphosphate lyase 3E 6E alpha farnesene forming, EC 4.2.3.46
   Farnesyldiphosphate ⇌ PPi + H+ + alpha-Farnesene  (cytosol_0)
   Genes: fig|6666666.1103130.peg.3533

superpathway of cytosolic glycolysis (plants), pyruvate dehydrogenase and TCA cycle
1. 2 Oxoglutarate dehydrogenase complex, EC 1.2.1.M9, 1.2.4.2, 1.8.1.4
   NAD + CoA + 2-Oxoglutarate ⇌ NADH + CO2 + Succinyl-CoA  (cytosol_0)
   Genes: fig|6666666.1103130.peg.1376 or fig|6666666.1103130.peg.1379 or fig|6666666.1103130.peg.1378

Drug metabolism - other enzymes
1. 5 fluorouridine monophosphate diphosphate phospho alpha D ribosyl transferase, EC 2.4.2.10
   PRPP + 5-FU ⇌ PPi + 5-Fluorouridine monophosphate  (cytosol_0)
   Genes: fig|6666666.1103130.peg.1899
2. 5'-deoxy-5-fluorocytidine aminohydrolase, EC 3.5.4.5
   H2O + H+ + 5'-Deoxy-5-fluorocytidine ⇌ NH3 + Doxifluridine  (cytosol_0)
   Genes: fig|6666666.1103130.peg.3311

trehalose biosynthesis I
1. UDPglucose:D-glucose-6-phosphate 1-alpha-D-glucosyltransferase, EC 2.4.1.15
   UDP-glucose + D-glucose-6-phosphate ⇌ UDP + Trehalose 6-phosphate  (cytosol_0)
   Genes: fig|6666666.1103130.peg.4575 or fig|6666666.1103130.peg.52

Novobiocin biosynthesis
1. rxn04588, EC 2.1.3.12
   Carbamoylphosphate + Descarbamoylnovobiocin ⇌ Phosphate + Novobiocin  (cytosol_0)
   Genes: fig|6666666.1103130.peg.3574

arsenic detoxification (mammals)
1. arsenite transporter via uniport
   Arsenite [cytosol_0] ⇌ Arsenite [extracellular_0]
   Genes: fig|6666666.1103130.peg.3617

Polyketide sugar unit biosynthesis
1. dTDP-4-amino-4,6-dideoxy-D-glucose ammonia-lyase(dTDP-3-oxo-4,6-dideoxy-D-glucose-forming), EC 4.3.1.-
   dTDP-4-amino-4,6-dideoxy-D-glucose ⇌ NH3 + dTDP-3-oxo-4,6-dideoxy-D-glucose  (cytosol_0)
   Genes: fig|6666666.1103130.peg.3340

L-cysteine degradation III
1. 3-mercaptopyruvate:cyanide sulfurtransferase, EC 2.8.1.2
   HCN + Mercaptopyruvate ⇌ Pyruvate + H+ + Thiocyanate  (cytosol_0)
   Genes: fig|6666666.1103130.peg.2216

pentose phosphate pathway (oxidative branch) I
1. D glucose 6 phosphate NADP plus 1 oxidoreductase, EC 1.1.1.363, 1.1.1.49
   NADP + D-glucose-6-phosphate ⇌ NADPH + H+ + 6-phospho-D-glucono-1-5-lactone  (cytosol_0)
   Genes: fig|6666666.1103130.peg.1889

2'-deoxymugineic acid phytosiderophore biosynthesis
1. S adenosyl L methionine S adenosyl L methionine 3 amino 3 carboxypropyltransferase, EC 2.5.1.43
   3 S-Adenosyl-L-methionine ⇌ 4 H+ + 3 5-Methylthioadenosine + Nicotianamine  (cytosol_0)
   Genes: fig|6666666.1103130.peg.4367

superpathway of (Kdo)2-lipid A biosynthesis
1. D arabinose 5 phosphate aldose ketose isomerase, EC 5.3.1.13
   D-Ribulose5-phosphate → D-Arabinose5-phosphate  (cytosol_0)
   Genes: unknown gene